Pathway: Metabolic pathways - Camelina sativa (false flax) (part 13 of 15)
KEGG pathway csat01100
Organism: Camelina sativa (false flax) (Eukaryotes > Plants > Eudicots > Mustard family)
Genes are placed on KEGG's reference pathway by orthology. The organism may not use every step.

[Further reactions]
* Spermidine <=> Putrescine. Spermidine + Oxygen + H2O <=> Putrescine + 3-Aminopropanal + Hydrogen peroxide (R09077, EC 1.5.3.17). Catalysed by polyamine oxidase: 104699419, 104701179, 104750367, 104781816, 104782814, 104785057, PAO4, 104788143, 104792182.
* 3,4-Dihydroxymandelaldehyde <=> 3,4-Dihydroxyphenylethyleneglycol. 3,4-Dihydroxyphenylethyleneglycol + NAD+ <=> 3,4-Dihydroxymandelaldehyde + NADH + H+ (R04880, EC 1.1.1.1). Catalysed by S-(hydroxymethyl)glutathione dehydrogenase / alcohol dehydrogenase: 104725030, 104725223, 104727852, 104731305, 104740947, 104740948, 104756592, 104756593, 104760556, 104760745, 104770782, 104771091, 104771547, 104776365, 104786209; alcohol dehydrogenase class-P: 104702484, 104706788, 104715866, 104736498, 104741870, 104751610, 104753139, 104757641, 104770943, 104773687, 104777300, 109124865.
* L-Glutamate 5-semialdehyde <=> L-Glutamate. L-Glutamate 5-semialdehyde + NAD+ + H2O <=> L-Glutamate + NADH + H+ (R00245, EC 1.2.1.88). Catalysed by 1-pyrroline-5-carboxylate dehydrogenase: 104726851, 104740165, 104762385.
* 3'-Phosphoadenylyl sulfate <=> Adenylyl sulfate. 3'-Phosphoadenylyl sulfate + H2O <=> Adenylyl sulfate + Orthophosphate (R00508, EC 3.1.3.7). Catalysed by 3'(2'), 5'-bisphosphate nucleotidase: 104707680, 104716099, 104716104, 104725958, 104729599, 104737371, 104737373, 104748245, 104748757, 104761461; 3'(2'), 5'-bisphosphate nucleotidase / inositol polyphosphate 1-phosphatase: 104727027, 104727030, 104729063, 104734921, 104741992, 104742002, 104742027, 104762546, 104762547, 104769111.
* alpha-D-Galactose 1-phosphate <=> UDP-alpha-D-galactose. UTP + alpha-D-Galactose 1-phosphate <=> Diphosphate + UDP-alpha-D-galactose (R00502, EC 2.7.7.64). Catalysed by UDP-sugar pyrophosphorylase: 104725768, 104727645, 104761268, 109127935.
* UDP-L-arabinose <=> UDP-L-arabinofuranose (R09009, EC 5.4.99.30). Catalysed by reversibly glycosylated polypeptide / UDP-arabinopyranose mutase: 104702988, 104705848, 104705941, 104707309, 104725342, 104725576, 104735586, 104735683, 104737017, 104742501, 104743415, 104744289, 104745047, 104746571, 104763781, 104764580, 104769810, 104769936.
* Arabinan <=> L-Arabinose. Arabinan + H2O <=> Arabinan + L-Arabinose (R01762, EC 3.2.1.55). Catalysed by alpha-L-arabinofuranosidase: 104706938, 104736639, 104745253, 104764788, 104770459, 104771099.
* UDP-D-galacturonate <=> Pectin. n UDP-D-galacturonate <=> n UDP + Pectin (R05191, EC 2.4.1.43). Catalysed by alpha-1,4-galacturonosyltransferase: 104699305, 104699793, 104700429, 104716112, 104720740, 104724586, 104733064, 104739240, 104740556, GAUT9 (104744310), 104747063, 104747774, 104749151, 104749830, 104754841, 104755081, 104760113, 104763794, 104764754, 104766431, 104768012, 104772065, 104775978, 104782307, 104783221, 104784667, 104785601, 104786596, 104788395, 104789964, 104793622.
* Lactose <=> alpha-D-Glucose + D-Galactose. Lactose + H2O <=> alpha-D-Glucose + D-Galactose (R01678, EC 3.2.1.23). Catalysed by beta-galactosidase: 104712044, 104781308, 104791714; beta-galactosidase: 104701984, 104711840, 104712908, 104751150, 104781134, 104791541.
* UDP-alpha-D-galactose <=> alpha-D-Galactosyl-(1->3)-1D-myo-inositol. UDP-alpha-D-galactose + myo-Inositol <=> UDP + alpha-D-Galactosyl-(1->3)-1D-myo-inositol (R01192, EC 2.4.1.123). Catalysed by inositol 3-alpha-galactosyltransferase: 104701076, 104703634, 104720983, 104729384, 104730784, 104739528, 104752718, 104755126, 104758996, 104767636, 104783307, 104784581, 104787125, 104787423, 104793705.
* alpha-D-Galactosyl-(1->3)-1D-myo-inositol <=> Raffinose. alpha-D-Galactosyl-(1->3)-1D-myo-inositol + Sucrose <=> myo-Inositol + Raffinose (R02411, EC 2.4.1.82). Catalysed by raffinose synthase: 104706375, 104712427, 104719645, 104732789, 104736102, 104743014, 104758856, 104770409, 104778442, 104781659, 104792041, 109124774.
* Raffinose <=> Sucrose. Raffinose + H2O <=> D-Galactose + Sucrose (R01103, EC 3.2.1.22). Catalysed by alpha-galactosidase: 104769047.
* Raffinose <=> Melibiose. Raffinose + H2O <=> Melibiose + D-Fructose (R02410, EC 3.2.1.26). Catalysed by beta-fructofuranosidase: 104703876, 104705460, 104739876, 104745641, 104745642, 104755489, FRUCT5, 104765172, 104765175, 104769428, 104771169, 104778378, 104778450; beta-fructofuranosidase: 104701071, 104701863, 104706539, 104712778, 104716650, 104716724, 104721304, 104721994, 104724343, 104729732, 104736258, 104736951, 104740971, 104742064, 104744735, 104744819, 104751044, 104756612, 104757862, 104758991, 104764256, 104764345, 104770585, 104773271, 104776388, 104777476, 104787417.
* Melibiose <=> D-Glucose. Melibiose + H2O <=> D-Galactose + D-Glucose (R01101, EC 3.2.1.22). Catalysed by alpha-galactosidase: 104769047.
* Raffinose <=> Stachyose. alpha-D-Galactosyl-(1->3)-1D-myo-inositol + Raffinose <=> myo-Inositol + Stachyose (R03418, EC 2.4.1.67). Catalysed by stachyose synthetase: 104707909, 104713543, 104737588, 104746609.
* Stachyose <=> D-Gal alpha 1->6D-Gal alpha 1->6D-Glucose. Stachyose + H2O <=> D-Gal alpha 1->6D-Gal alpha 1->6D-Glucose + D-Fructose (R03635, EC 3.2.1.26). Catalysed by beta-fructofuranosidase: 104703876, 104705460, 104739876, 104745641, 104745642, 104755489, FRUCT5, 104765172, 104765175, 104769428, 104771169, 104778378, 104778450; beta-fructofuranosidase: 104701071, 104701863, 104706539, 104712778, 104716650, 104716724, 104721304, 104721994, 104724343, 104729732, 104736258, 104736951, 104740971, 104742064, 104744735, 104744819, 104751044, 104756612, 104757862, 104758991, 104764256, 104764345, 104770585, 104773271, 104776388, 104777476, 104787417.
* D-Gal alpha 1->6D-Gal alpha 1->6D-Glucose <=> D-Galactose. D-Gal alpha 1->6D-Gal alpha 1->6D-Glucose + H2O <=> D-Galactose + Melibiose (R05549, EC 3.2.1.22). Catalysed by alpha-galactosidase: 104769047.
* Raffinose <=> Stachyose. Stachyose + H2O <=> Raffinose + D-Galactose (R03634, EC 3.2.1.22). Catalysed by alpha-galactosidase: 104769047.
* sn-Glycerol 3-phosphate <=> Glycerol. sn-Glycerol 3-phosphate + H2O <=> Glycerol + Orthophosphate (R00841, EC 3.1.3.21). Catalysed by (DL)-glycerol-3-phosphatase: 104722373, 104726298, 104730832, 104734246, 104761817.
* sn-Glycerol 3-phosphate <=> Glycerone phosphate. sn-Glycerol 3-phosphate + NAD+ <=> Glycerone phosphate + NADH + H+ (R00842, EC 1.1.1.8). Catalysed by glycerol-3-phosphate dehydrogenase (NAD+): 104699352, 104724423, 104782557, 104785225, 104785330.
* sn-Glycerol 3-phosphate <=> Glycerol. ATP + Glycerol <=> ADP + sn-Glycerol 3-phosphate (R00847, EC 2.7.1.30). Catalysed by glycerol kinase: 104703397, 104714332, 104752474.
* 2-Acetyl-1-alkyl-sn-glycero-3-phosphocholine <=> 1-Organyl-2-lyso-sn-glycero-3-phosphocholine. Acetyl-CoA + 1-Organyl-2-lyso-sn-glycero-3-phosphocholine <=> CoA + 2-Acetyl-1-alkyl-sn-glycero-3-phosphocholine (R03437, EC 2.3.1.67). Catalysed by lysophosphatidylcholine acyltransferase / lyso-PAF acetyltransferase: 104703335, 104703336, 104784758; lysophospholipid acyltransferase: LPLAT2, 104771589.
* 1-Organyl-2-lyso-sn-glycero-3-phosphocholine <=> 1-Radyl-2-acyl-sn-glycero-3-phosphocholine. Acyl-CoA + 1-Organyl-2-lyso-sn-glycero-3-phosphocholine <=> CoA + 1-Radyl-2-acyl-sn-glycero-3-phosphocholine (R03438, EC 2.3.1.23). Catalysed by lysophosphatidylcholine acyltransferase / lyso-PAF acetyltransferase: 104703335, 104703336, 104784758.
* 1-Organyl-2-lyso-sn-glycero-3-phosphocholine <=> 1-Radyl-2-acyl-sn-glycero-3-phosphocholine. 1-Radyl-2-acyl-sn-glycero-3-phosphocholine + H2O <=> 1-Organyl-2-lyso-sn-glycero-3-phosphocholine + Carboxylate (R07387, EC 3.1.1.4). Catalysed by secretory phospholipase A2: 104699368, 104766587, 109124780; TAG lipase / steryl ester hydrolase / phospholipase A2 / LPA acyltransferase: 104708721, 104712383, 104734421, 104768592, 104781618, 104792005.
* 1,2-Diacyl-sn-glycerol <=> Phosphatidate. ATP + 1,2-Diacyl-sn-glycerol <=> ADP + Phosphatidate (R02240, EC 2.7.1.107). Catalysed by diacylglycerol kinase (ATP): 104717164, 104726331, 104730282, 104734743, 104747721, 104761856, 104762518, 104766736.
* 1,2-Diacyl-3-beta-D-galactosyl-sn-glycerol <=> 1,2-Diacyl-sn-glycerol. UDP-alpha-D-galactose + 1,2-Diacyl-sn-glycerol <=> UDP + 1,2-Diacyl-3-beta-D-galactosyl-sn-glycerol (R02691, EC 2.4.1.46). Catalysed by 1,2-diacylglycerol 3-beta-galactosyltransferase: 104700063, 104706388, 104736117, 104748635, 104770420.
* 1,2-Diacyl-sn-glycerol <=> Triacylglycerol. Phospholipid + 1,2-Diacyl-sn-glycerol <=> Lysophospholipid + Triacylglycerol (R05333, EC 2.3.1.158). Catalysed by phospholipid:diacylglycerol acyltransferase: 104705618, 104735371, 104769582, 104780334, 104790735.
* 1,2-Diacyl-3-beta-D-galactosyl-sn-glycerol <=> Digalactosyl-diacylglycerol. 1,2-Diacyl-3-beta-D-galactosyl-sn-glycerol + UDP-alpha-D-galactose <=> Digalactosyl-diacylglycerol + UDP (R04469, EC 2.4.1.241). Catalysed by digalactosyldiacylglycerol synthase: 104737722, 104745391, 104764923.
* 1,2-Diacyl-3-beta-D-galactosyl-sn-glycerol <=> 1,2-Diacyl-3-O-[beta-D-galactosyl-(1->6)-beta-D-galactosyl]-sn-glycerol. 2 1,2-Diacyl-3-beta-D-galactosyl-sn-glycerol <=> 1,2-Diacyl-3-O-[beta-D-galactosyl-(1->6)-beta-D-galactosyl]-sn-glycerol + 1,2-Diacyl-sn-glycerol (R04472, EC 2.4.1.184). Catalysed by galactolipid galactosyltransferase: 104724426.
* Geranyl diphosphate <=> (-)-alpha-Terpineol. Geranyl diphosphate + H2O <=> (-)-alpha-Terpineol + Diphosphate (R06421, EC 4.2.3.108). Catalysed by 1,8-cineole synthase: 104710355, 104710356, 104710358, 104779781, 104790201, 104790204.
* delta-Carotene <=> epsilon-Carotene (R07840, EC 5.5.1.18). Catalysed by lycopene epsilon-cyclase: 104733913, 104761775, 109124564.
* 3-(Methylthio)propanoate <=> 1,2-Dihydroxy-5-(methylthio)pent-1-en-3-one. 1,2-Dihydroxy-5-(methylthio)pent-1-en-3-one + Oxygen <=> 3-(Methylthio)propanoate + Formate + CO (R07363, EC 1.13.11.53). Catalysed by 1,2-dihydroxy-3-keto-5-methylthiopentene dioxygenase: 104700634, 104718952, 104718954, 104723711, 104723713, 104725072, 104732167, 104732170, 104747705, 104760571, 104767223, 104771533.
* 1-Acylglycerol <=> 1-Acyl-sn-glycerol 3-phosphate. 1-Acyl-sn-glycerol 3-phosphate + H2O <=> 1-Acylglycerol + Orthophosphate (R11527, EC 3.1.3.106). Catalysed by 2-lysophosphatidate phosphatase: 104744444, 104763975, 104787501.
* Lactosylceramide <=> Globotriaosylceramide. H2O + Globotriaosylceramide <=> D-Galactose + Lactosylceramide (R05961, EC 3.2.1.22). Catalysed by alpha-galactosidase: 104769047.
* Globotriaosylceramide <=> Globoside. H2O + Globoside <=> N-Acetyl-D-galactosamine + Globotriaosylceramide (R05963, EC 3.2.1.52). Catalysed by hexosaminidase: 104701157, 104712156, 104750348, 104754710, 104763419, 104773188, 104781406, 104791815.
* Globoside <=> IV4-alpha-Gal-Gb4Cer. UDP-D-galactose + Globoside <=> UDP + IV4-alpha-Gal-Gb4Cer (R11376, EC 2.4.1.228). Catalysed by lactosylceramide 4-alpha-galactosyltransferase: 104725095, 104734178, 104745062, 104771514, 104785659, 104788923, 104792610, 109128472.
* NORint <=> NOR2 antigen. UDP-D-galactose + NORint <=> UDP + NOR2 antigen (R11377, EC 2.4.1.228). Catalysed by lactosylceramide 4-alpha-galactosyltransferase: 104725095, 104734178, 104745062, 104771514, 104785659, 104788923, 104792610, 109128472.
* GM2 <=> GM1. GM1 + H2O <=> GM2 + D-Galactose (R06010, EC 3.2.1.23). Catalysed by beta-galactosidase: 104701984, 104711840, 104712908, 104751150, 104781134, 104791541.
* GM3 <=> GM2. GM2 + H2O <=> GM3 + N-Acetyl-D-galactosamine (R06004, EC 3.2.1.52). Catalysed by hexosaminidase: 104701157, 104712156, 104750348, 104754710, 104763419, 104773188, 104781406, 104791815.
* Pectate <=> D-Galacturonate. Pectate + H2O <=> D-Galacturonate + Pectate (R01982, EC 3.2.1.15, 3.2.1.67). Catalysed by polygalacturonase: 104699387, 104699435, 104703820, 104705739, 104719968, 104727617, 104732860, 104733128, 104733177, 104733178, 104745887, 104748213, 104748216, 104754715, 104763504, 104765403, 104772314, 104774265, 104781658, 104784395, 104784947; galacturan 1,4-alpha-galacturonidase: 104700137, 104703791, 104710461, 104718508, 104722810, 104723264, 104725295, 104731719, 104738760, 104739461, 104739532, 104739617, 104744977, 104744978, 104744980, 104749557, 104759054, 104760794, 104764510, 104764511, 104764512, 104767373, 104779872, 104786261.
* Pectate <=> 4-(4-Deoxy-alpha-D-gluc-4-enuronosyl)-D-galacturonate. Pectate <=> 4-(4-Deoxy-alpha-D-gluc-4-enuronosyl)-D-galacturonate + Pectate (R02361, EC 4.2.2.2). Catalysed by pectate lyase: 104701382, 104705786, 104708191, 104708688, 104709867, 104710180, 104710564, 104711877, 104712101, 104712139, 104717795, 104718108, 104719084, 104719142, 104722501, 104722827, 104723194, 104723820, 104723932, 104725373, 104726121, 104726924, 104726926, 104729714, 104730966, 104731307, 104732207, 104732214, 104732336, 104732455, 104734443, 104735528, 104737902, 104738994, 104739841, 104740907, 104741633, 104744232, 104744886, 104745124, 104747027, 104750583, 104753331, 104754610, 104755452, 104755738, 104757379, 104760870, 104761621, 104761624, 104762456, 104762495, 104763832, 104764407, 104764652, 104766315, 104766397, 104768620, 104769751, 104770759, 104772174, 104773181, 104777061, 104779605, 104779971, 104781172, 104781362, 104781391, 104787793, 104789389, 104789709, 104790042, 104790395, 104791583, 104791770, 104791798.
* Phosphatidylethanolamine <=> Phosphatidate. Phosphatidylethanolamine + H2O <=> Ethanolamine + Phosphatidate (R02051, EC 3.1.4.4). Catalysed by phospholipase D1/2: 104705124, 104705287, 104707478, PLDALPHA3, 104711735, 104714457, 104716544, 104718115, 104721196, 104729614, 104736558, 104737186, 104738572, 104742761, 104742960, 104744704, 104745890, 104746012, 104758578, PLDEPSILON, 104764227, 104765407, 104765522, 104771016, 104773927, 104774152, 104778179, 104778382, 104780586, 104782701, 104785174, 104793120.
* CDP-diacylglycerol <=> Phosphatidylglycerophosphate. CDP-diacylglycerol + sn-Glycerol 3-phosphate <=> CMP + Phosphatidylglycerophosphate (R01801, EC 2.7.8.5). Catalysed by CDP-diacylglycerol---glycerol-3-phosphate 3-phosphatidyltransferase: 104792746.
* CDP-diacylglycerol + Phosphatidylglycerol <=> Cardiolipin. Phosphatidylglycerol + CDP-diacylglycerol <=> Cardiolipin + CMP (R02030, EC 2.7.8.41). Catalysed by cardiolipin synthase (CMP-forming): 104707641, 104737339.
* D-Glucose 6-phosphate <=> D-Glucose. ATP + D-Glucose <=> ADP + D-Glucose 6-phosphate (R00299, EC 2.7.1.1). Catalysed by hexokinase: 104702455, 104716335, 104717285, 104720976, 104721958, 104726569, 104730424, 104742580, 104746409, 104747912, 104758074, 104758355, 104765881, 104766855, 104777701, 104779275, 104784979, 104787315.
* D-Glucose 6-phosphate <=> D-Fructose 6-phosphate (R00771, EC 5.3.1.9). Catalysed by glucose-6-phosphate isomerase: 104717813, 104722523, 104725208, 104730990, 104760690, 104771403.
* D-Glucose 6-phosphate <=> 1D-myo-Inositol 3-phosphate (R07324, EC 5.5.1.4). Catalysed by myo-inositol-1-phosphate synthase: 104708087, 104729304, 104735025.
* Lactosylceramide <=> Glucosylceramide. Lactosylceramide + H2O <=> Glucosylceramide + D-Galactose (R03355, EC 3.2.1.23). Catalysed by beta-galactosidase: 104712044, 104781308, 104791714; beta-galactosidase: 104701984, 104711840, 104712908, 104751150, 104781134, 104791541.
* Lactosylceramide sulfate <=> Gangliotriaosylceramide-II3 sulfate. Gangliotriaosylceramide-II3 sulfate + H2O <=> Lactosylceramide sulfate + N-Acetyl-D-galactosamine (R12963, EC 3.2.1.52). Catalysed by hexosaminidase: 104701157, 104712156, 104750348, 104754710, 104763419, 104773188, 104781406, 104791815.
* Glutathione <=> Cys-Gly. Glutathione + H2O <=> Cys-Gly + L-Glutamate (R00494, EC 3.4.19.13). Catalysed by gamma-glutamyltranspeptidase / glutathione hydrolase / leukotriene-C4 hydrolase: 104716246, 104716248, 104717277, 104720883, 104720884, 104721945, 104729275, 104729282, 104729283, 104730415.
* Cys-Gly <=> Glycine + L-Cysteine. Cys-Gly + H2O <=> L-Cysteine + Glycine (R00899, EC 3.4.11.1, 3.4.11.2). Catalysed by leucyl aminopeptidase: 104713862, 104717100, 104721746, 104730206, 104752048, 104780288; aminopeptidase N: 104703996, 104714730, 104753045.
* Glutathione <=> (5-L-Glutamyl)-L-amino acid. Glutathione + L-Amino acid <=> Cys-Gly + (5-L-Glutamyl)-L-amino acid (R01262, EC 2.3.2.2). Catalysed by gamma-glutamyltranspeptidase / glutathione hydrolase / leukotriene-C4 hydrolase: 104716246, 104716248, 104717277, 104720883, 104720884, 104721945, 104729275, 104729282, 104729283, 104730415.
* (5-L-Glutamyl)-L-amino acid <=> 5-Oxoproline. (5-L-Glutamyl)-L-amino acid <=> 5-Oxoproline + L-Amino acid (R03749, EC 4.3.2.9). Catalysed by gamma-glutamylcyclotransferase, plant: 104706945, 104717066, 104721711, 104730170, 104736648, 104757964, 104771108, 109124741.
* Glutathione <=> R-S-Glutathione. RX + Glutathione <=> Halide + R-S-Glutathione (R03522, EC 2.5.1.18). Catalysed by glutathione S-transferase: 104700389, 104700390, 104700554, 104700555, 104700556, 104700557, 104700558, 104700562, 104701178, 104702182, 104702620, 104702621, 104702622, 104702623, 104704467, 104706009, 104708870, 104708871, 104709797, 104710869, 104712118, GSTU10 (104713099), 104713513, 104713514, 104713518, 104713519, 104713520, 104714212, 104719337, 104719791, 104724079, 104724492, 104729850, 104732611, 104734284, 104734286, 104735755, 104737512, 104738784, 104738785, 104738787, 104739650, 104740409, 104740410, 104740411, 104741126, 104742888, 104743127, 104744407, 104745089, 104749788, 104749791, 104749936, 104749937, 104749938, 104749939, 104749940, 104750150, 104750154, 104750366, 104750547, 104750620, 104750795, GSTU12 (104750847), 104751327, 104751730, 104751731, 104751732, 104751734, 104754397, 104754398, 104754399, 104755246, 104755247, 104756047, 104756048, 104756049, 104756814, 104756815, 104758719, 104759135, 104760176, 104760185, 104760193, 104763944, 104764621, 104768446, 104768447, 104768660, 104770015, 104775826, 104775827, 104776564, 104778307, 104778536, 104778754, 104779256, 104780248, 104781375, 104783792, 104784526, 104786545, 104786547, 104786735, 104786737, 104786739, 104786740, 104786742, 104786743, 104787192, 104787597, 104789376, 104793764, 109130943; glutathione dehydrogenase/transferase: 104702262, 104705963, 104713173, 104735705, 104740653, 104751400, 104756300, 104769957, 104776068.
* R-S-Glutathione <=> R-S-Cysteinylglycine. R-S-Glutathione + H2O <=> R-S-Cysteinylglycine + L-Glutamate (R03916, EC 2.3.2.2). Catalysed by gamma-glutamyltranspeptidase / glutathione hydrolase / leukotriene-C4 hydrolase: 104716246, 104716248, 104717277, 104720883, 104720884, 104721945, 104729275, 104729282, 104729283, 104730415.
* R-S-Cysteinylglycine <=> S-Substituted L-cysteine. R-S-Cysteinylglycine + H2O <=> S-Substituted L-cysteine + Glycine (R04951, EC 3.4.11.1, 3.4.11.2). Catalysed by leucyl aminopeptidase: 104713862, 104717100, 104721746, 104730206, 104752048, 104780288; aminopeptidase N: 104703996, 104714730, 104753045.
* Glutathione disulfide <=> Glutathione. 2 Glutathione + NADP+ <=> Glutathione disulfide + NADPH + H+ (R00115, EC 1.8.1.7). Catalysed by glutathione reductase (NADPH): 104712069, 104746925, 104766322, 104781332, 104789086, 104791736.
* Glutathione disulfide <=> Glutathione. Hydrogen peroxide + 2 Glutathione <=> Glutathione disulfide + 2 H2O (R00274, EC 1.11.1.9). Catalysed by glutathione peroxidase: 104699573, GPX2 (104700311), 104703035, 104703968, 104707459, 104713970, 104714700, 104717001, 104718627, 104727628, 104730090, 104737158, 104749007, 104749734, 104752143, 104753018, 104774050, 104774346, 104782849, 104785020, 104786464, 104788642, 104793265, 109132799.
* Glutathione disulfide <=> Glutathione. 2 Glutathione + ROOH <=> Glutathione disulfide + H2O + ROH (R12578, EC 1.11.1.27). Catalysed by peroxiredoxin 6: 104758108, 104777724, 109124606.
* Paragloboside <=> IV4Gala-nLc4-Cer. UDP-D-galactose + Paragloboside <=> UDP + IV4Gala-nLc4-Cer (R11375, EC 2.4.1.228). Catalysed by lactosylceramide 4-alpha-galactosyltransferase: 104725095, 104734178, 104745062, 104771514, 104785659, 104788923, 104792610, 109128472.
* Dolichyl diphosphate <=> Dolichyl phosphate. Dolichyl diphosphate + H2O <=> Dolichyl phosphate + Orthophosphate (R01004, EC 3.6.1.43). Catalysed by dolichyldiphosphatase: 104708834, 104734321, 104768475.
* Peptide <=> L-Proline. Peptide + H2O <=> L-Proline + Peptide (R00135, EC 3.4.11.5). Catalysed by proline iminopeptidase: 104747307, 104766651, 104792910.
* Pyridoxal <=> Pyridoxal phosphate. Pyridoxal phosphate + H2O <=> Pyridoxal + Orthophosphate (R00173, EC 3.1.3.74). Catalysed by pyridoxal phosphate phosphatase PHOSPHO2: 104701987, 104712909, 104717243, 104721912, 104730379, 104740469, 104751153, 104756104, 104759273, 104775884.
* P1,P3-Bis(5'-adenosyl) triphosphate <=> ADP. P1,P3-Bis(5'-adenosyl) triphosphate + H2O <=> ADP + AMP (R00187, EC 3.6.1.29). Catalysed by bis(5'-adenosyl)-triphosphatase: 104726391, 104735284, 104761921.
* L-Asparagine <=> L-Aspartate. L-Asparagine + H2O <=> L-Aspartate + Ammonia (R00485, EC 3.5.1.1). Catalysed by L-asparaginase / beta-aspartyl-peptidase: 104708286, 104734830, ASPGB1 (104745939), 104765450, 104769013, 104781013.
* Formamide <=> Ammonia. Formamide + H2O <=> Formate + Ammonia (R00524, EC 3.5.1.49). Catalysed by formamidase: 104716365, 104721007, 104729409.
* Nitrile <=> Ammonia. Nitrile + 2 H2O <=> Carboxylate + Ammonia (R00540, EC 3.5.5.1). Catalysed by nitrilase: 104710891, 104710892, 104766496, 104773049, 104780280, 104780283, 104790687, 104790689.
* L-Asparagine <=> L-Aspartate. ATP + L-Aspartate + L-Glutamine + H2O <=> AMP + Diphosphate + L-Asparagine + L-Glutamate (R00578, EC 6.3.5.4). Catalysed by asparagine synthase (glutamine-hydrolysing): 104708079, 104711191, 104727146, 104735033, 104743037, 104762668, 104769225, 104780531, 104790943.
* ITP <=> IDP. ITP + H2O <=> IDP + Orthophosphate (R00719, EC 3.6.1.5). Catalysed by apyrase: 104710209, 104712018, 104740087, 104743299, 104755718, 104755720, 104755763, 104779628, 104780263, 104790066; apyrase: 104706133, 104735885, 104744513, 104764043, 104770154, 104793537.
* IDP <=> IMP. IDP + H2O <=> IMP + Orthophosphate (R00961, EC 3.6.1.5, 3.6.1.6). Catalysed by apyrase: 104710209, 104712018, 104740087, 104743299, 104755718, 104755720, 104755763, 104779628, 104780263, 104790066; ectonucleoside triphosphate diphosphohydrolase 5/6: 104698809; apyrase: 104706133, 104735885, 104744513, 104764043, 104770154, 104793537.
* ITP <=> IMP. ITP + H2O <=> IMP + Diphosphate (R00720, EC 3.6.1.66). Catalysed by XTP/dITP diphosphohydrolase: 104719083, 104723817, 104732335.
* ITP <=> IDP. ATP + IDP <=> ADP + ITP (R00722, EC 2.7.4.6). Catalysed by nucleoside-diphosphate kinase: 104707235, 104707386, 104715688, 104717898, 104719470, 104719564, 104722613, 104726939, 104731077, 104736944, 104737090, 104741019, 104793882, 109124726.
* Ethanol <=> Acetaldehyde. Ethanol + NADP+ <=> Acetaldehyde + NADPH + H+ (R00746, EC 1.1.1.2). Catalysed by alcohol dehydrogenase (NADP+): 104709017, 104734135, 104768291, 104782206, 104785708.
* Ethanol <=> Acetaldehyde. Ethanol + NAD+ <=> Acetaldehyde + NADH + H+ (R00754, EC 1.1.1.1). Catalysed by S-(hydroxymethyl)glutathione dehydrogenase / alcohol dehydrogenase: 104725030, 104725223, 104727852, 104731305, 104740947, 104740948, 104756592, 104756593, 104760556, 104760745, 104770782, 104771091, 104771547, 104776365, 104786209; alcohol dehydrogenase class-P: 104702484, 104706788, 104715866, 104736498, 104741870, 104751610, 104753139, 104757641, 104770943, 104773687, 104777300, 109124865.
* 2-(alpha-Hydroxyethyl)thiamine diphosphate <=> Acetaldehyde. Acetaldehyde + Thiamin diphosphate <=> 2-(alpha-Hydroxyethyl)thiamine diphosphate (R00755, EC 4.1.1.1). Catalysed by pyruvate decarboxylase: 104721511, 104761513.
* Sucrose 6'-phosphate <=> UDP-glucose. UDP-glucose + D-Fructose 6-phosphate <=> UDP + Sucrose 6'-phosphate (R00766, EC 2.4.1.14). Catalysed by sucrose-phosphate synthase: 104705376, 104706379, 104707307, 104721265, 104736104, 104737013, 104737937, 104739022, 104754635, 104762737, 104769326, 104770411.
* D-Sorbitol <=> D-Fructose. D-Sorbitol + NAD+ <=> D-Fructose + NADH + H+ (R00875, EC 1.1.1.14). Catalysed by L-iditol 2-dehydrogenase: 104725706, 104726916, 104761203.
* Dolichyl phosphate D-mannose <=> GDP-mannose + Dolichyl phosphate. GDP-mannose + Dolichyl phosphate <=> GDP + Dolichyl phosphate D-mannose (R01009, EC 2.4.1.83). Catalysed by dolichol-phosphate mannosyltransferase: 104740755, 104756413, 104776177; dolichol phosphate-mannose biosynthesis regulatory protein: 104702160, 104713072, 109129396; dolichol-phosphate mannosyltransferase subunit 3: 104732156, 104742319, 104744906, 104758109, 104764433, 104777725.
* D-Ribose <=> D-Ribose 5-phosphate. ATP + D-Ribose <=> ADP + D-Ribose 5-phosphate (R01051, EC 2.7.1.15). Catalysed by ribokinase: 104740408.
* ADP-ribose <=> D-Ribose 5-phosphate. ADP-ribose + H2O <=> AMP + D-Ribose 5-phosphate (R01054, EC 3.6.1.13, 3.6.1.53). Catalysed by manganese-dependent ADP-ribose/CDP-alcohol diphosphatase: 104717803, 104722510, 104730974; ADP-ribose/FAD diphosphatase: 104782695, 104785169, 104793124.
* Nicotinamide-beta-riboside <=> Nicotinamide. Nicotinamide-beta-riboside + H2O <=> Nicotinamide + D-Ribose (R01273, EC 3.2.2.3). Catalysed by uridine nucleosidase: 104739102, 104754711, 104763447, 104782047, 104785899, 104792405.
* 2-Oxosuccinamate <=> Oxaloacetate. 2-Oxosuccinamate + H2O <=> Oxaloacetate + Ammonia (R00348, EC 3.5.1.3). Catalysed by omega-amidase: 104705473, 104735218, 104769443.
* Acyl-[acyl-carrier protein] <=> trans-2,3-Dehydroacyl-[acyl-carrier protein]. Acyl-[acyl-carrier protein] + NADP+ <=> trans-2,3-Dehydroacyl-[acyl-carrier protein] + NADPH + H+ (R01404, EC 1.3.1.-). Catalysed by mitochondrial enoyl-[acyl-carrier protein] reductase / trans-2-enoyl-CoA reductase: 104790814, 109124554.
* 1,4-beta-D-Xylan <=> D-Xylose. D-Xylose + 1,4-beta-D-Xylan <=> 1,4-beta-D-Xylan + H2O (R01433, EC 3.2.1.37). Catalysed by xylan 1,4-beta-xylosidase: 104708146, 104709858, 104727086, 104734970, 104742662, 104746355, 104762614, 104769161, 104769162, 104784517.
* D-Xylose <=> D-Xylulose (R01432, EC 5.3.1.5). Catalysed by xylose isomerase: 104726325, 104734680, 104761850.
* alpha-D-Xylose 1-phosphate <=> UDP-D-xylose. UTP + alpha-D-Xylose 1-phosphate <=> Diphosphate + UDP-D-xylose (R01471, EC 2.7.7.64). Catalysed by UDP-sugar pyrophosphorylase: 104725768, 104727645, 104761268, 109127935.
* Deoxycytidine <=> dCMP. dCMP + H2O <=> Deoxycytidine + Orthophosphate (R01664, EC 3.1.3.5, 3.1.3.89). Catalysed by 5'/3'-nucleotidase: 104701976, 104712896, 104718920, 104723681, 104732139, 104751142; 5'-deoxynucleotidase: 104702904, 104713826, 104741240, 104752013, 104756926, 104776673.
* Butanoic acid <=> Butanoyl-CoA. ATP + Butanoic acid + CoA <=> AMP + Diphosphate + Butanoyl-CoA (R01176, EC 6.2.1.2). Catalysed by acetate/butyrate---CoA ligase: 104746027, 104765534.
* (R)-S-Lactoylglutathione <=> (R)-Lactate. (R)-S-Lactoylglutathione + H2O <=> Glutathione + (R)-Lactate (R01736, EC 3.1.2.6). Catalysed by hydroxyacylglutathione hydrolase: 104739160, 104745269, 104749716, 104754765, 104763986, 104764802, 104764805, 104769116, 104782859, 104785012, 104786484, 104793274.
* ADP-ribose <=> alpha-D-Ribose 1-phosphate. ADP-ribose + H2O <=> alpha-D-Ribose 1-phosphate + AMP (R01885, EC 3.6.1.21). Catalysed by ADP-sugar diphosphatase: 104707490, 104718007, 104737206.
* D-Glucosamine <=> D-Glucosamine 6-phosphate. ATP + D-Glucosamine <=> ADP + D-Glucosamine 6-phosphate (R01961, EC 2.7.1.1). Catalysed by hexokinase: 104702455, 104716335, 104717285, 104720976, 104721958, 104726569, 104730424, 104742580, 104746409, 104747912, 104758074, 104758355, 104765881, 104766855, 104777701, 104779275, 104784979, 104787315.
* Imidazole-4-acetaldehyde <=> Imidazole-4-acetate. Imidazole-4-acetaldehyde + NAD+ + H2O <=> Imidazole-4-acetate + NADH + H+ (R04065, EC 1.2.1.3). Catalysed by aldehyde dehydrogenase (NAD+): 104711276, 104716502, 104716719, 104721144, 104721379, 104721380, 104729556, 104729807, 104741078, 104742162, 104756741, 104756743, 104757945, 104776500, 104777561, 104780612, 104791009; aldehyde dehydrogenase family 7 member A1: 104742930, 104758760, 104778346.
* 5alpha-Pregnane-3,20-dione <=> Progesterone. 5alpha-Pregnane-3,20-dione + NADP+ <=> Progesterone + NADPH + H+ (R02208, EC 1.3.1.22). Catalysed by 3-oxo-5-alpha-steroid 4-dehydrogenase 3 / polyprenol reductase: 104747449, 104766953, 104792193.
* Arachidonate <=> Phosphatidylcholine. Phosphatidylcholine + H2O <=> 1-Acyl-sn-glycero-3-phosphocholine + Arachidonate (R01317, EC 3.1.1.4). Catalysed by secretory phospholipase A2: 104699368, 104766587, 109124780; TAG lipase / steryl ester hydrolase / phospholipase A2 / LPA acyltransferase: 104708721, 104712383, 104734421, 104768592, 104781618, 104792005.
* Nicotinamide-beta-riboside <=> Nicotinamide D-ribonucleotide. Nicotinamide D-ribonucleotide + H2O <=> Nicotinamide-beta-riboside + Orthophosphate (R02323, EC 3.1.3.5). Catalysed by 5'/3'-nucleotidase: 104701976, 104712896, 104718920, 104723681, 104732139, 104751142.
* Nicotinamide D-ribonucleotide <=> NAD+. NAD+ + H2O <=> AMP + Nicotinamide D-ribonucleotide (R00103, EC 3.6.1.22, 3.6.1.9). Catalysed by ectonucleotide pyrophosphatase/phosphodiesterase family member 1/3: 104721900; NAD+ diphosphatase: 104770385.
